Glycine, serine and threonine metabolism - Dehalococcoides mccartyi GY50
KEGG pathway dmg00260
Organism: Dehalococcoides mccartyi GY50 (Prokaryotes > Bacteria > Chloroflexota > Dehalococcoides)
Projected from a reference pathway through KEGG orthologs, so not all of it need apply to this organism.
Class: Metabolism > Amino acid metabolism

Threonine biosynthesis, aspartate => homoserine => threonine (module M00018, partly present):
1. L-Aspartate => 4-Phospho-L-aspartate. ATP + L-Aspartate <=> ADP + 4-Phospho-L-aspartate (R00480, EC 2.7.2.4). Catalysed by aspartate kinase: metL (GY50_1527).
2. 4-Phospho-L-aspartate => L-Aspartate 4-semialdehyde. L-Aspartate 4-semialdehyde + Orthophosphate + NADP+ <=> 4-Phospho-L-aspartate + NADPH + H+ (R02291, EC 1.2.1.11). Catalysed by aspartate-semialdehyde dehydrogenase: asd (GY50_0854).
3. L-Aspartate 4-semialdehyde <=> L-Homoserine. L-Homoserine + NAD+ <=> L-Aspartate 4-semialdehyde + NADH + H+ (R01773, EC 1.1.1.3). Catalysed by homoserine dehydrogenase: metM (GY50_1010). Alternatively: L-Homoserine + NADP+ <=> L-Aspartate 4-semialdehyde + NADPH + H+ (R01775, EC 1.1.1.3). Catalysed by homoserine dehydrogenase: metM.
4. L-Homoserine => O-Phospho-L-homoserine. Reaction R01771. No gene is listed for this step.
5. O-Phospho-L-homoserine => L-Threonine. O-Phospho-L-homoserine + H2O <=> L-Threonine + Orthophosphate (R01466, EC 4.2.3.1). Catalysed by threonine synthase: thrC (GY50_1009).

Further reactions:
Glycine <=> L-Serine. 5,10-Methylenetetrahydrofolate + Glycine + H2O <=> Tetrahydrofolate + L-Serine (R00945, EC 2.1.2.1). Catalysed by glycine hydroxymethyltransferase: glyA (GY50_0361).
3-Phospho-D-glycerate <=> 3-Phosphonooxypyruvate. 3-Phospho-D-glycerate + NAD+ <=> 3-Phosphonooxypyruvate + NADH + H+ (R01513, EC 1.1.1.95). Catalysed by D-3-phosphoglycerate dehydrogenase / 2-oxoglutarate reductase: serA (GY50_0527).
L-Threonine <=> Glycine. L-Threonine <=> Glycine + Acetaldehyde (R00751, EC 4.1.2.48). Catalysed by threonine aldolase: gly1 (GY50_0185).
Glycine <=> L-Allothreonine. L-Allothreonine <=> Glycine + Acetaldehyde (R06171, EC 4.1.2.48). Catalysed by threonine aldolase: gly1.
L-Serine => L-Tryptophan. L-Serine + Indoleglycerol phosphate <=> L-Tryptophan + D-Glyceraldehyde 3-phosphate + H2O (R02722, EC 4.2.1.20). Catalysed by tryptophan synthase alpha chain: trpA (GY50_1307); tryptophan synthase beta chain: trpB (GY50_1306); tryptophan synthase beta chain: trpB (GY50_0919).
2-Phospho-D-glycerate <=> 3-Phospho-D-glycerate (R01518, EC 5.4.2.12). Catalysed by 2,3-bisphosphoglycerate-independent phosphoglycerate mutase: GY50_1530, gpmM (GY50_0630).
